Metabolic pathways - Atribacter laminatus (part 2 of 5)
KEGG pathway alam01100
Organism: Atribacter laminatus (Prokaryotes > Bacteria > Atribacterota > Atribacter)
Derived from the reference map by orthology, which does not show that the pathway is active here.

Pyruvate oxidation, pyruvate => acetyl-CoA (module M00307, complete in this genome)
Step 4: Enzyme N6-(dihydrolipoyl)lysine <=> Enzyme N6-(lipoyl)lysine. Enzyme N6-(dihydrolipoyl)lysine + NAD+ <=> Enzyme N6-(lipoyl)lysine + NADH + H+ (R07618, EC 1.8.1.4). Catalysed by dihydrolipoyl dehydrogenase: lpd.

Glycogen biosynthesis, glucose-1P => glycogen/starch (module M00854, complete in this genome)
Step 1: D-Glucose 1-phosphate <=> UDP-glucose. UTP + D-Glucose 1-phosphate <=> Diphosphate + UDP-glucose (R00289, EC 2.7.7.9). Catalysed by UTP--glucose-1-phosphate uridylyltransferase: gtaB (RT761_00490).
Step 2: UDP-glucose <=> Amylose. Reaction R00292. No gene is listed for this step.
Step 3: From the substrate of step 1: D-Glucose 1-phosphate <=> ADP-glucose. ATP + D-Glucose 1-phosphate <=> Diphosphate + ADP-glucose (R00948, EC 2.7.7.27). Catalysed by glucose-1-phosphate adenylyltransferase: glgC_1 (RT761_02755), glgC_2 (RT761_02761).
Step 4: ADP-glucose <=> Amylose. ADP-glucose + Amylose <=> ADP + Amylose (R02421, EC 2.4.1.21). Catalysed by starch synthase: glgA (RT761_02460).
Step 5: Amylose <=> Starch (R02110, EC 2.4.1.18). Catalysed by 1,4-alpha-glucan branching enzyme: glgB_2 (RT761_01326).

Thiamine salvage pathway, HMP/HET => TMP (module M00899, complete in this genome)
Step 1: 5-(2-Hydroxyethyl)-4-methylthiazole <=> 4-Methyl-5-(2-phosphooxyethyl)thiazole. ATP + 5-(2-Hydroxyethyl)-4-methylthiazole <=> ADP + 4-Methyl-5-(2-phosphooxyethyl)thiazole (R04448, EC 2.7.1.50). Catalysed by hydroxyethylthiazole kinase: thiM (RT761_01499).
Step 2: New starting compound: 4-Amino-5-hydroxymethyl-2-methylpyrimidine <=> 4-Amino-2-methyl-5-(phosphooxymethyl)pyrimidine. ATP + 4-Amino-5-hydroxymethyl-2-methylpyrimidine <=> ADP + 4-Amino-2-methyl-5-(phosphooxymethyl)pyrimidine (R03471, EC 2.7.1.49). Catalysed by hydroxymethylpyrimidine/phosphomethylpyrimidine kinase: thiD (RT761_01502).
Step 3: 4-Amino-2-methyl-5-(phosphooxymethyl)pyrimidine <=> 4-Amino-5-hydroxymethyl-2-methylpyrimidine diphosphate. ATP + 4-Amino-2-methyl-5-(phosphooxymethyl)pyrimidine <=> ADP + 4-Amino-5-hydroxymethyl-2-methylpyrimidine diphosphate (R04509, EC 2.7.4.7). Catalysed by hydroxymethylpyrimidine/phosphomethylpyrimidine kinase: thiD.
Step 4: 4-Amino-5-hydroxymethyl-2-methylpyrimidine diphosphate + 4-Methyl-5-(2-phosphooxyethyl)thiazole <=> Thiamin monophosphate. 4-Amino-5-hydroxymethyl-2-methylpyrimidine diphosphate + 4-Methyl-5-(2-phosphooxyethyl)thiazole <=> Diphosphate + Thiamin monophosphate (R03223, EC 2.5.1.3). Catalysed by thiamine-phosphate pyrophosphorylase: thiE (RT761_01500).

Proline biosynthesis, glutamate => proline (module M00015, complete in this genome)
Step 1: L-Glutamate <=> L-Glutamyl 5-phosphate. ATP + L-Glutamate <=> ADP + L-Glutamyl 5-phosphate (R00239, EC 2.7.2.11). Catalysed by glutamate 5-kinase: proB (RT761_02724).
Step 2: L-Glutamyl 5-phosphate <=> L-Glutamate 5-semialdehyde. L-Glutamate 5-semialdehyde + Orthophosphate + NADP+ <=> L-Glutamyl 5-phosphate + NADPH + H+ (R03313, EC 1.2.1.41). Catalysed by glutamate-5-semialdehyde dehydrogenase: proA (RT761_02723).
Step 3: L-Glutamate 5-semialdehyde <=> (S)-1-Pyrroline-5-carboxylate. L-Glutamate 5-semialdehyde <=> (S)-1-Pyrroline-5-carboxylate + H2O (R03314). Non-enzymatic.
Step 4: (S)-1-Pyrroline-5-carboxylate <=> L-Proline. L-Proline + NADP+ <=> (S)-1-Pyrroline-5-carboxylate + NADPH + H+ (R01251, EC 1.5.1.2). Catalysed by pyrroline-5-carboxylate reductase: proC (RT761_00109).

Arginine biosynthesis, ornithine => arginine (module M00844, complete in this genome)
Step 1: Carbamoyl phosphate + L-Ornithine <=> L-Citrulline. Carbamoyl phosphate + L-Ornithine <=> Orthophosphate + L-Citrulline (R01398, EC 2.1.3.3). Catalysed by ornithine carbamoyltransferase: argF (RT761_02436).
Step 2: L-Citrulline + L-Aspartate <=> N-(L-Arginino)succinate. ATP + L-Citrulline + L-Aspartate <=> AMP + Diphosphate + N-(L-Arginino)succinate (R01954, EC 6.3.4.5). Catalysed by argininosuccinate synthase: argG (RT761_01490).
Step 3: N-(L-Arginino)succinate <=> L-Arginine + Fumarate. N-(L-Arginino)succinate <=> Fumarate + L-Arginine (R01086, EC 4.3.2.1). Catalysed by argininosuccinate lyase: argH (RT761_01491).

Cysteine biosynthesis, serine => cysteine (module M00021, complete in this genome)
Step 1: L-Serine <=> O-Acetyl-L-serine. L-Serine + Acetyl-CoA <=> O-Acetyl-L-serine + CoA (R00586, EC 2.3.1.30). Catalysed by serine O-acetyltransferase: cysE (RT761_00403).
Step 2: O-Acetyl-L-serine + Hydrogen sulfide <=> L-Cysteine. O-Acetyl-L-serine + Hydrogen sulfide <=> L-Cysteine + Acetate (R00897, EC 2.5.1.47). Catalysed by cysteine synthase: cysK1 (RT761_00971).

Phosphate acetyltransferase-acetate kinase pathway, acetyl-CoA => acetate (module M00579, complete in this genome)
Step 1: Acetyl-CoA <=> Acetyl phosphate. Acetyl-CoA + Orthophosphate <=> CoA + Acetyl phosphate (R00230, EC 2.3.1.8). Catalysed by phosphate acetyltransferase: pta (RT761_00090); putative phosphotransacetylase: pduL (RT761_00615).
Step 2: Acetyl phosphate <=> Acetate. ATP + Acetate <=> ADP + Acetyl phosphate (R00315, EC 2.7.2.1). Catalysed by acetate kinase: ackA_1 (RT761_00089), ackA_2 (RT761_01993).

Pentose phosphate pathway (Pentose phosphate cycle) (module M00004, partly present)
Step 1: beta-D-Glucose 6-phosphate <=> D-Glucono-1,5-lactone 6-phosphate. beta-D-Glucose 6-phosphate + NADP+ <=> D-Glucono-1,5-lactone 6-phosphate + NADPH + H+ (R02736, EC 1.1.1.363, 1.1.1.49). Catalysed by glucose-6-phosphate 1-dehydrogenase: zwf (RT761_00712). Alternatively: beta-D-Glucose 6-phosphate + NAD+ <=> D-Glucono-1,5-lactone 6-phosphate + NADH + H+ (R10907, EC 1.1.1.363). Catalysed by glucose-6-phosphate 1-dehydrogenase: zwf.
Step 2: D-Glucono-1,5-lactone 6-phosphate <=> 6-Phospho-D-gluconate. Reaction R02035. No gene is listed for this step.
Step 3: 6-Phospho-D-gluconate <=> D-Ribulose 5-phosphate. 6-Phospho-D-gluconate + NADP+ <=> D-Ribulose 5-phosphate + CO2 + NADPH + H+ (R01528, EC 1.1.1.44). Catalysed by 6-phosphogluconate dehydrogenase: gnd (RT761_01183). Alternatively: 6-Phospho-D-gluconate + NAD+ <=> D-Ribulose 5-phosphate + CO2 + NADH + H+ (R10221, EC 1.1.1.343). Catalysed by 6-phosphogluconate dehydrogenase: gnd.
Step 4: D-Ribulose 5-phosphate <=> D-Xylulose 5-phosphate. Reaction R01529 (rpe_1, rpe_2), as in step 4 of module M00007.
Step 5: From the product of step 3: D-Ribulose 5-phosphate <=> D-Ribose 5-phosphate. Reaction R01056 (ywlF_1, ywlF_2, ywlF_3), as in step 5 of module M00007.
Step 6: D-Ribose 5-phosphate + D-Xylulose 5-phosphate <=> Sedoheptulose 7-phosphate + D-Glyceraldehyde 3-phosphate. Reaction R01641 (tkt), as in step 3 of module M00007.
Step 7: Sedoheptulose 7-phosphate + D-Glyceraldehyde 3-phosphate <=> D-Erythrose 4-phosphate + D-Fructose 6-phosphate. Reaction R08575 (tal), as in step 2 of module M00007.
Step 8: D-Erythrose 4-phosphate + D-Xylulose 5-phosphate <=> D-Fructose 6-phosphate + D-Glyceraldehyde 3-phosphate. Reaction R01067 (tkt), as in step 1 of module M00007.
Step 9: D-Fructose 6-phosphate <=> alpha-D-Glucose 6-phosphate. Reaction R13199 (pgi, pgiA_1), as in step 2 of module M00001.
Step 10: alpha-D-Glucose 6-phosphate <=> beta-D-Glucose 6-phosphate (R02739, EC 5.3.1.9). Catalysed by glucose-6-phosphate isomerase: pgi; glucose-6-phosphate isomerase, archaeal: pgiA_1.

De novo purine biosynthesis, PRPP + glutamine => IMP (module M00048, partly present)
Step 1: 5-Phospho-alpha-D-ribose 1-diphosphate + L-Glutamine <=> 5-Phosphoribosylamine. 5-Phosphoribosylamine + Diphosphate + L-Glutamate <=> L-Glutamine + 5-Phospho-alpha-D-ribose 1-diphosphate + H2O (R01072, EC 2.4.2.14). Catalysed by amidophosphoribosyltransferase: purF (RT761_02183).
Step 2: 5-Phosphoribosylamine <=> 5'-Phosphoribosylglycinamide. ATP + 5-Phosphoribosylamine + Glycine <=> ADP + Orthophosphate + 5'-Phosphoribosylglycinamide (R04144, EC 6.3.4.13). Catalysed by phosphoribosylamine---glycine ligase: purD (RT761_01546).
Step 3: 5'-Phosphoribosylglycinamide <=> 5'-Phosphoribosyl-N-formylglycinamide. 10-Formyltetrahydrofolate + 5'-Phosphoribosylglycinamide <=> Tetrahydrofolate + 5'-Phosphoribosyl-N-formylglycinamide (R04325, EC 2.1.2.2). Catalysed by phosphoribosylglycinamide formyltransferase 1: purN (RT761_01545).
Step 4: 5'-Phosphoribosyl-N-formylglycinamide <=> 2-(Formamido)-N1-(5'-phosphoribosyl)acetamidine. ATP + 5'-Phosphoribosyl-N-formylglycinamide + L-Glutamine + H2O <=> ADP + Orthophosphate + 2-(Formamido)-N1-(5'-phosphoribosyl)acetamidine + L-Glutamate (R04463, EC 6.3.5.3). Catalysed by phosphoribosylformylglycinamidine synthase subunit PurS: purS (RT761_02180); phosphoribosylformylglycinamidine synthase subunit PurQ / glutaminase: purQ (RT761_02181); phosphoribosylformylglycinamidine synthase subunit PurL: purL (RT761_02182).
Step 5: 2-(Formamido)-N1-(5'-phosphoribosyl)acetamidine <=> Aminoimidazole ribotide. ATP + 2-(Formamido)-N1-(5'-phosphoribosyl)acetamidine <=> ADP + Orthophosphate + Aminoimidazole ribotide (R04208, EC 6.3.3.1). Catalysed by phosphoribosylformylglycinamidine cyclo-ligase: purM (RT761_01544).
Step 6: Aminoimidazole ribotide <=> 5-Carboxyamino-1-(5-phospho-D-ribosyl)imidazole. Reaction R07404. No gene is listed for this step.
Step 7: 5-Carboxyamino-1-(5-phospho-D-ribosyl)imidazole <=> 1-(5-Phospho-D-ribosyl)-5-amino-4-imidazolecarboxylate (R07405, EC 5.4.99.18). Catalysed by 5-(carboxyamino)imidazole ribonucleotide mutase: purE_1 (RT761_01547).
Step 8: 1-(5-Phospho-D-ribosyl)-5-amino-4-imidazolecarboxylate <=> 1-(5'-Phosphoribosyl)-5-amino-4-(N-succinocarboxamide)-imidazole. ATP + 1-(5-Phospho-D-ribosyl)-5-amino-4-imidazolecarboxylate + L-Aspartate <=> ADP + Orthophosphate + 1-(5'-Phosphoribosyl)-5-amino-4-(N-succinocarboxamide)-imidazole (R04591, EC 6.3.2.6). Catalysed by phosphoribosylaminoimidazole-succinocarboxamide synthase: purC (RT761_02030).
Step 9: 1-(5'-Phosphoribosyl)-5-amino-4-(N-succinocarboxamide)-imidazole <=> 1-(5'-Phosphoribosyl)-5-amino-4-imidazolecarboxamide. 1-(5'-Phosphoribosyl)-5-amino-4-(N-succinocarboxamide)-imidazole <=> Fumarate + 1-(5'-Phosphoribosyl)-5-amino-4-imidazolecarboxamide (R04559, EC 4.3.2.2). Catalysed by adenylosuccinate lyase: purB (RT761_01543).
Step 10: 1-(5'-Phosphoribosyl)-5-amino-4-imidazolecarboxamide <=> 1-(5'-Phosphoribosyl)-5-formamido-4-imidazolecarboxamide. 10-Formyltetrahydrofolate + 1-(5'-Phosphoribosyl)-5-amino-4-imidazolecarboxamide <=> Tetrahydrofolate + 1-(5'-Phosphoribosyl)-5-formamido-4-imidazolecarboxamide (R04560, EC 2.1.2.3). Catalysed by phosphoribosylaminoimidazolecarboxamide formyltransferase / IMP cyclohydrolase: purH (RT761_02580).
Step 11: 1-(5'-Phosphoribosyl)-5-formamido-4-imidazolecarboxamide <=> IMP. IMP + H2O <=> 1-(5'-Phosphoribosyl)-5-formamido-4-imidazolecarboxamide (R01127, EC 3.5.4.10). Catalysed by phosphoribosylaminoimidazolecarboxamide formyltransferase / IMP cyclohydrolase: purH.

Cobalamin biosynthesis, anaerobic, uroporphyrinogen III => sirohydrochlorin => cobyrinate a,c-diamide (module M00924, partly present)
Step 1: Uroporphyrinogen III <=> Precorrin 2. Reaction R03194. No gene is listed for this step.
Step 2: Precorrin 2 <=> Sirohydrochlorin. Reaction R03947. No gene is listed for this step.
Step 3: Sirohydrochlorin <=> Cobalt-sirohydrochlorin. Sirohydrochlorin + Cobalt ion <=> Cobalt-sirohydrochlorin + 2 H+ (R05807, EC 4.99.1.3). Catalysed by sirohydrochlorin cobaltochelatase: cbiKp (RT761_02055).
Step 4: Cobalt-sirohydrochlorin <=> Cobalt-factor III. Cobalt-sirohydrochlorin + S-Adenosyl-L-methionine <=> Cobalt-factor III + S-Adenosyl-L-homocysteine (R05808, EC 2.1.1.151). Catalysed by precorrin-2/cobalt-factor-2 C20-methyltransferase: cbiL (RT761_02056).
Step 5: Cobalt-factor III <=> Cobalt-precorrin 4. S-Adenosyl-L-methionine + Cobalt-factor III + Reduced acceptor <=> S-Adenosyl-L-homocysteine + Cobalt-precorrin 4 + Acceptor (R11580, EC 2.1.1.272). Catalysed by cobalt-precorrin 5A hydrolase / cobalt-factor III methyltransferase / precorrin-3B C17-methyltransferase: cbiH (RT761_02057).
Step 6: Cobalt-precorrin 4 <=> Cobalt-precorrin 5A. Cobalt-precorrin 4 + S-Adenosyl-L-methionine <=> Cobalt-precorrin 5A + S-Adenosyl-L-homocysteine (R05810, EC 2.1.1.271). Catalysed by precorrin-4/cobalt-precorrin-4 C11-methyltransferase: cbiF (RT761_02058).
Step 7: Cobalt-precorrin 5A <=> Cobalt-precorrin 5B. Cobalt-precorrin 5A + H2O <=> Cobalt-precorrin 5B + Acetaldehyde (R07772, EC 3.7.1.12). Catalysed by cobalt-precorrin 5A hydrolase / cobalt-factor III methyltransferase / precorrin-3B C17-methyltransferase: cbiH.
Step 8: Cobalt-precorrin 5B <=> Cobalt-precorrin 6. Cobalt-precorrin 5B + S-Adenosyl-L-methionine <=> Cobalt-precorrin 6 + S-Adenosyl-L-homocysteine (R07773, EC 2.1.1.195). Catalysed by cobalt-precorrin-5B (C1)-methyltransferase: cbiD (RT761_02060).
Step 9: Cobalt-precorrin 6 <=> Cobalt-dihydro-precorrin 6. Reaction R05812. No gene is listed for this step.
Step 10: Cobalt-dihydro-precorrin 6 <=> Cobalt-precorrin 7. Cobalt-dihydro-precorrin 6 + S-Adenosyl-L-methionine <=> Cobalt-precorrin 7 + S-Adenosyl-L-homocysteine + CO2 (R07774, EC 2.1.1.196). Catalysed by precorrin-6B C5,15-methyltransferase / cobalt-precorrin-6B C5,C15-methyltransferase: cbiET (RT761_02059).
Step 11: Cobalt-precorrin 7 <=> Cobalt-precorrin 8. Cobalt-precorrin 7 + S-Adenosyl-L-methionine <=> Cobalt-precorrin 8 + S-Adenosyl-L-homocysteine (R07775, EC 2.1.1.289). Catalysed by precorrin-6B C5,15-methyltransferase / cobalt-precorrin-6B C5,C15-methyltransferase: cbiET.
Step 12: Cobalt-precorrin 8 <=> Cobyrinate (R05814, EC 5.4.99.60). Catalysed by precorrin-8X/cobalt-precorrin-8 methylmutase: cbiC (RT761_02061).
Step 13: Cobyrinate <=> Cob(II)yrinate a,c diamide. Cobyrinate + 2 L-Glutamine + 2 ATP + 2 H2O <=> Cob(II)yrinate a,c diamide + 2 L-Glutamate + 2 ADP + 2 Orthophosphate (R05815, EC 6.3.5.11). Catalysed by cobyrinic acid a,c-diamide synthase: cbiA (RT761_02062).

Cobalamin biosynthesis, cobyrinate a,c-diamide => cobalamin (module M00122, partly present)
Step 1: Cob(II)yrinate a,c diamide <=> Adenosyl cobyrinate a,c diamide. 2 ATP + 2 Cob(II)yrinate a,c diamide + [Reduced NADPH---hemoprotein reductase] <=> 2 Triphosphate + 2 Adenosyl cobyrinate a,c diamide + [Oxidized NADPH---hemoprotein reductase] (R12184, EC 2.5.1.17). Catalysed by cob(I)alamin adenosyltransferase: cobO (RT761_02529).
Step 2: Adenosyl cobyrinate a,c diamide <=> Adenosyl cobyrinate hexaamide. Adenosyl cobyrinate a,c diamide + 4 L-Glutamine + 4 ATP + 4 H2O <=> Adenosyl cobyrinate hexaamide + 4 L-Glutamate + 4 Orthophosphate + 4 ADP (R05225, EC 6.3.5.10). Catalysed by adenosylcobyric acid synthase: cobQ (RT761_00966).
Step 3: Adenosyl cobyrinate hexaamide <=> Adenosyl cobinamide. ATP + Adenosyl cobyrinate hexaamide + (R)-1-Aminopropan-2-ol <=> ADP + Orthophosphate + Adenosyl cobinamide (R07302, EC 6.3.1.10). Catalysed by adenosylcobinamide-phosphate synthase: cobD_1 (RT761_00794).
Step 4: Adenosyl cobinamide <=> Adenosyl cobinamide phosphate. Adenosyl cobinamide + ATP <=> Adenosyl cobinamide phosphate + ADP (R05221, EC 2.7.1.156). Catalysed by adenosylcobinamide kinase / adenosylcobinamide-phosphate guanylyltransferase: cobP (RT761_00798). Alternatively: Adenosyl cobinamide + GTP <=> Adenosyl cobinamide phosphate + GDP (R06558, EC 2.7.1.156). Catalysed by adenosylcobinamide kinase / adenosylcobinamide-phosphate guanylyltransferase: cobP.
  Alternative to steps 3-4: Adenosyl cobyrinate hexaamide <=> Adenosyl cobinamide phosphate. Adenosyl cobyrinate hexaamide + D-1-Aminopropan-2-ol O-phosphate + ATP <=> Adenosyl cobinamide phosphate + ADP + Orthophosphate (R06529, EC 6.3.1.10). Catalysed by adenosylcobinamide-phosphate synthase: cobD_1.
Step 5: Adenosyl cobinamide phosphate <=> Adenosine-GDP-cobinamide. Adenosyl cobinamide phosphate + GTP <=> Adenosine-GDP-cobinamide + Diphosphate (R05222, EC 2.7.7.62). Catalysed by adenosylcobinamide kinase / adenosylcobinamide-phosphate guanylyltransferase: cobP.
Step 6: New starting compound: Dimethylbenzimidazole <=> N1-(5-Phospho-alpha-D-ribosyl)-5,6-dimethylbenzimidazole. Reaction R04148. No gene is listed for this step.
Step 7: N1-(5-Phospho-alpha-D-ribosyl)-5,6-dimethylbenzimidazole <=> alpha-Ribazole. N1-(5-Phospho-alpha-D-ribosyl)-5,6-dimethylbenzimidazole + H2O <=> alpha-Ribazole + Orthophosphate (R04594, EC 3.1.3.73). Catalysed by alpha-ribazole phosphatase: pspB (RT761_00795).
Step 8: Adenosine-GDP-cobinamide + alpha-Ribazole <=> Cobamide coenzyme. Cobamide coenzyme + GMP <=> Adenosine-GDP-cobinamide + alpha-Ribazole (R05223, EC 2.7.8.26). Catalysed by adenosylcobinamide-GDP ribazoletransferase: cobS (RT761_00797).

De novo pyrimidine biosynthesis, glutamine (+ PRPP) => UMP (module M00051, partly present)
Step 1: L-Glutamine <=> Carbamoyl phosphate. 2 ATP + L-Glutamine + HCO3- + H2O <=> 2 ADP + Orthophosphate + L-Glutamate + Carbamoyl phosphate (R00575, EC 6.3.5.5). Catalysed by carbamoyl-phosphate synthase large subunit: carB (RT761_01537); carbamoyl-phosphate synthase small subunit: carA (RT761_01536).
Step 2: Carbamoyl phosphate <=> N-Carbamoyl-L-aspartate. Carbamoyl phosphate + L-Aspartate <=> Orthophosphate + N-Carbamoyl-L-aspartate (R01397, EC 2.1.3.2). Catalysed by aspartate carbamoyltransferase catalytic subunit: pyrB (RT761_00275).
Step 3: N-Carbamoyl-L-aspartate <=> (S)-Dihydroorotate. (S)-Dihydroorotate + H2O <=> N-Carbamoyl-L-aspartate (R01993, EC 3.5.2.3). Catalysed by dihydroorotase: pyrC (RT761_00274).
Step 4: (S)-Dihydroorotate <=> Orotate. (S)-Dihydroorotate + Fumarate <=> Orotate + Succinate (R01867, EC 1.3.98.1). Catalysed by dihydroorotate dehydrogenase (fumarate): pyrDB (RT761_00819). Alternatively: (S)-Dihydroorotate + NAD+ <=> Orotate + H+ + NADH (R01869, EC 1.3.1.14). Catalysed by dihydroorotate dehydrogenase electron transfer subunit: pyrK (RT761_00272); dihydroorotate dehydrogenase (NAD+) catalytic subunit: pyrD (RT761_00271).
Step 5: Orotate + 5-Phospho-alpha-D-ribose 1-diphosphate <=> Orotidine 5'-phosphate. Orotidine 5'-phosphate + Diphosphate <=> Orotate + 5-Phospho-alpha-D-ribose 1-diphosphate (R01870, EC 2.4.2.10). Catalysed by orotate phosphoribosyltransferase: pyrE (RT761_00270).
Step 6: Orotidine 5'-phosphate <=> UMP. Orotidine 5'-phosphate <=> UMP + CO2 (R00965, EC 4.1.1.23). Catalysed by orotidine-5'-phosphate decarboxylase: pyrF (RT761_00273).

C5 isoprenoid biosynthesis, non-mevalonate pathway (module M00096, partly present)
Step 1: D-Glyceraldehyde 3-phosphate + Pyruvate <=> 1-Deoxy-D-xylulose 5-phosphate. Reaction R05636. No gene is listed for this step.
Step 2: 1-Deoxy-D-xylulose 5-phosphate <=> 2-C-Methyl-D-erythritol 4-phosphate. 2-C-Methyl-D-erythritol 4-phosphate + NADP+ <=> 1-Deoxy-D-xylulose 5-phosphate + NADPH + H+ (R05688, EC 1.1.1.267). Catalysed by 1-deoxy-D-xylulose-5-phosphate reductoisomerase: dxr (RT761_02514).
Step 3: 2-C-Methyl-D-erythritol 4-phosphate <=> 4-(Cytidine 5'-diphospho)-2-C-methyl-D-erythritol. 2-C-Methyl-D-erythritol 4-phosphate + CTP <=> 4-(Cytidine 5'-diphospho)-2-C-methyl-D-erythritol + Diphosphate (R05633, EC 2.7.7.60). Catalysed by 2-C-methyl-D-erythritol 4-phosphate cytidylyltransferase: ispD (RT761_00207).
Step 4: 4-(Cytidine 5'-diphospho)-2-C-methyl-D-erythritol <=> 2-Phospho-4-(cytidine 5'-diphospho)-2-C-methyl-D-erythritol. 4-(Cytidine 5'-diphospho)-2-C-methyl-D-erythritol + ATP <=> 2-Phospho-4-(cytidine 5'-diphospho)-2-C-methyl-D-erythritol + ADP (R05634, EC 2.7.1.148). Catalysed by 4-diphosphocytidyl-2-C-methyl-D-erythritol kinase: ispE (RT761_02066).
Step 5: 2-Phospho-4-(cytidine 5'-diphospho)-2-C-methyl-D-erythritol <=> 2-C-Methyl-D-erythritol 2,4-cyclodiphosphate. 2-Phospho-4-(cytidine 5'-diphospho)-2-C-methyl-D-erythritol <=> 2-C-Methyl-D-erythritol 2,4-cyclodiphosphate + CMP (R05637, EC 4.6.1.12). Catalysed by 2-C-methyl-D-erythritol 2,4-cyclodiphosphate synthase: ispF (RT761_00206).
Step 6: 2-C-Methyl-D-erythritol 2,4-cyclodiphosphate <=> 1-Hydroxy-2-methyl-2-butenyl 4-diphosphate. 2-C-Methyl-D-erythritol 2,4-cyclodiphosphate + 2 Reduced ferredoxin <=> 1-Hydroxy-2-methyl-2-butenyl 4-diphosphate + H2O + 2 Oxidized ferredoxin (R08689, EC 1.17.7.1). Catalysed by (E)-4-hydroxy-3-methylbut-2-enyl-diphosphate synthase: ispG (RT761_02512). Alternatively: 1-Hydroxy-2-methyl-2-butenyl 4-diphosphate + H2O + Oxidized flavodoxin <=> 2-C-Methyl-D-erythritol 2,4-cyclodiphosphate + Reduced flavodoxin (R10859, EC 1.17.7.3). Catalysed by (E)-4-hydroxy-3-methylbut-2-enyl-diphosphate synthase: ispG.
Step 7: 1-Hydroxy-2-methyl-2-butenyl 4-diphosphate <=> Isopentenyl diphosphate. 1-Hydroxy-2-methyl-2-butenyl 4-diphosphate + 2 Reduced ferredoxin + 2 H+ <=> Isopentenyl diphosphate + 2 Oxidized ferredoxin + H2O (R05884, EC 1.17.7.4). Catalysed by 4-hydroxy-3-methylbut-2-en-1-yl diphosphate reductase: ispH (RT761_02525).
Step 8: Isopentenyl diphosphate <=> Dimethylallyl diphosphate. Reaction R01123. No gene is listed for this step.

Shikimate pathway, phosphoenolpyruvate + erythrose-4P => chorismate (module M00022, partly present)
Step 1: Phosphoenolpyruvate + D-Erythrose 4-phosphate <=> 2-Dehydro-3-deoxy-D-arabino-heptonate 7-phosphate. Phosphoenolpyruvate + D-Erythrose 4-phosphate + H2O <=> 2-Dehydro-3-deoxy-D-arabino-heptonate 7-phosphate + Orthophosphate (R01826, EC 2.5.1.54). Catalysed by 3-deoxy-7-phosphoheptulonate synthase: aroF_1 (RT761_02123), aroF_2 (RT761_02649).
Step 2: 2-Dehydro-3-deoxy-D-arabino-heptonate 7-phosphate <=> 3-Dehydroquinate. 2-Dehydro-3-deoxy-D-arabino-heptonate 7-phosphate <=> 3-Dehydroquinate + Orthophosphate (R03083, EC 4.2.3.4). Catalysed by 3-dehydroquinate synthase: aroB (RT761_02551).
Step 3: 3-Dehydroquinate <=> 3-Dehydroshikimate. 3-Dehydroquinate <=> 3-Dehydroshikimate + H2O (R03084, EC 4.2.1.10). Catalysed by 3-dehydroquinate dehydratase II: yqhS (RT761_02550).
Step 4: 3-Dehydroshikimate <=> Shikimate. Reaction R02413. No gene is listed for this step.
Step 5: Shikimate <=> Shikimate 3-phosphate. ATP + Shikimate <=> ADP + Shikimate 3-phosphate (R02412, EC 2.7.1.71). Catalysed by shikimate kinase: aroK (RT761_02552).
Step 6: Shikimate 3-phosphate <=> 5-O-(1-Carboxyvinyl)-3-phosphoshikimate. Phosphoenolpyruvate + Shikimate 3-phosphate <=> Orthophosphate + 5-O-(1-Carboxyvinyl)-3-phosphoshikimate (R03460, EC 2.5.1.19). Catalysed by 3-phosphoshikimate 1-carboxyvinyltransferase: aroA1 (RT761_02527).
Step 7: 5-O-(1-Carboxyvinyl)-3-phosphoshikimate <=> Chorismate. 5-O-(1-Carboxyvinyl)-3-phosphoshikimate <=> Chorismate + Orthophosphate (R01714, EC 4.2.3.5). Catalysed by chorismate synthase: aroC (RT761_02646).

Tryptophan biosynthesis, chorismate => tryptophan (module M00023, partly present)
Step 1: Chorismate <=> Anthranilate. Chorismate + Ammonia <=> Anthranilate + Pyruvate + H2O (R00985, EC 4.1.3.27). Catalysed by anthranilate synthase component I: trpE (RT761_00049). Alternatively: Chorismate + L-Glutamine <=> Anthranilate + Pyruvate + L-Glutamate (R00986, EC 4.1.3.27). Catalysed by anthranilate synthase component I: trpE.
Step 2: Anthranilate <=> N-(5-Phospho-D-ribosyl)anthranilate. N-(5-Phospho-D-ribosyl)anthranilate + Diphosphate <=> Anthranilate + 5-Phospho-alpha-D-ribose 1-diphosphate (R01073, EC 2.4.2.18). Catalysed by anthranilate phosphoribosyltransferase: trpD2 (RT761_00047).
Step 3: N-(5-Phospho-D-ribosyl)anthranilate <=> 1-(2-Carboxyphenylamino)-1-deoxy-D-ribulose 5-phosphate (R03509, EC 5.3.1.24). Catalysed by phosphoribosylanthranilate isomerase: trpF (RT761_00045).
Step 4: 1-(2-Carboxyphenylamino)-1-deoxy-D-ribulose 5-phosphate <=> Indoleglycerol phosphate. 1-(2-Carboxyphenylamino)-1-deoxy-D-ribulose 5-phosphate <=> Indoleglycerol phosphate + CO2 + H2O (R03508, EC 4.1.1.48). Catalysed by indole-3-glycerol phosphate synthase: trpC (RT761_00046).
Step 5: Indoleglycerol phosphate <=> L-Tryptophan. L-Serine + Indoleglycerol phosphate <=> L-Tryptophan + D-Glyceraldehyde 3-phosphate + H2O (R02722, EC 4.2.1.20). Catalysed by tryptophan synthase alpha chain: trpA (RT761_01734); tryptophan synthase beta chain: trpB_3 (RT761_01733); tryptophan synthase beta chain: trpB_1 (RT761_00052), trpB_2 (RT761_01582).

Pimeloyl-ACP biosynthesis, BioC-BioH pathway, malonyl-ACP => pimeloyl-ACP (module M00572, partly present)
Step 1: Malonyl-[acyl-carrier protein] <=> Malonyl-[acp] methyl ester. Reaction R09543. No gene is listed for this step.
Step 2: Malonyl-[acp] methyl ester <=> 3-Ketoglutaryl-[acp] methyl ester. Malonyl-[acp] methyl ester + Malonyl-[acyl-carrier protein] <=> 3-Ketoglutaryl-[acp] methyl ester + CO2 + Acyl-carrier protein (R10115, EC 2.3.1.179). Catalysed by 3-oxoacyl-[acyl-carrier-protein] synthase II: fabF.
Step 3: 3-Ketoglutaryl-[acp] methyl ester <=> 3-Hydroxyglutaryl-[acp] methyl ester. 3-Ketoglutaryl-[acp] methyl ester + NADPH + H+ <=> 3-Hydroxyglutaryl-[acp] methyl ester + NADP+ (R10116, EC 1.1.1.100). Catalysed by 3-oxoacyl-[acyl-carrier protein] reductase: fabG_1, cpnA, fabG_2, fabG_3.
Step 4: 3-Hydroxyglutaryl-[acp] methyl ester <=> Enoylglutaryl-[acp] methyl ester. 3-Hydroxyglutaryl-[acp] methyl ester <=> Enoylglutaryl-[acp] methyl ester + H2O (R10117, EC 4.2.1.59). Catalysed by 3-hydroxyacyl-[acyl-carrier-protein] dehydratase: fabZ.
Step 5: Enoylglutaryl-[acp] methyl ester <=> Glutaryl-[acp] methyl ester. Reaction R10118. No gene is listed for this step.
Step 6: Glutaryl-[acp] methyl ester <=> 3-Ketopimeloyl-[acp] methyl ester. Glutaryl-[acp] methyl ester + Malonyl-[acyl-carrier protein] <=> 3-Ketopimeloyl-[acp] methyl ester + CO2 + Acyl-carrier protein (R10119, EC 2.3.1.179). Catalysed by 3-oxoacyl-[acyl-carrier-protein] synthase II: fabF.
Step 7: 3-Ketopimeloyl-[acp] methyl ester <=> 3-Hydroxypimeloyl-[acp] methyl ester. 3-Ketopimeloyl-[acp] methyl ester + NADPH + H+ <=> 3-Hydroxypimeloyl-[acp] methyl ester + NADP+ (R10120, EC 1.1.1.100). Catalysed by 3-oxoacyl-[acyl-carrier protein] reductase: fabG_1, cpnA, fabG_2, fabG_3.
Step 8: 3-Hydroxypimeloyl-[acp] methyl ester <=> Enoylpimeloyl-[acp] methyl ester. 3-Hydroxypimeloyl-[acp] methyl ester <=> Enoylpimeloyl-[acp] methyl ester + H2O (R10121, EC 4.2.1.59). Catalysed by 3-hydroxyacyl-[acyl-carrier-protein] dehydratase: fabZ.
Step 9: Enoylpimeloyl-[acp] methyl ester <=> Pimeloyl-[acyl-carrier protein] methyl ester. Reaction R10122. No gene is listed for this step.
Step 10: Pimeloyl-[acyl-carrier protein] methyl ester <=> Pimeloyl-[acyl-carrier protein]. Reaction R09725. No gene is listed for this step.

Cobalamin biosynthesis, aerobic, uroporphyrinogen III => precorrin 2 => cobyrinate a,c-diamide (module M00925, partly present)
Step 1: Uroporphyrinogen III <=> Precorrin 2. Reaction R03194. No gene is listed for this step.
Step 2: Precorrin 2 <=> Precorrin 3A. S-Adenosyl-L-methionine + Precorrin 2 <=> S-Adenosyl-L-homocysteine + Precorrin 3A + H+ (R03948, EC 2.1.1.130). Catalysed by precorrin-2/cobalt-factor-2 C20-methyltransferase: cbiL.
Step 3: Precorrin 3A <=> Precorrin 3B. Reaction R05217. No gene is listed for this step.
Step 4: Precorrin 3B <=> Precorrin 4. S-Adenosyl-L-methionine + Precorrin 3B <=> S-Adenosyl-L-homocysteine + Precorrin 4 (R05180, EC 2.1.1.131). Catalysed by cobalt-precorrin 5A hydrolase / cobalt-factor III methyltransferase / precorrin-3B C17-methyltransferase: cbiH.
Step 5: Precorrin 4 <=> Precorrin 5. S-Adenosyl-L-methionine + Precorrin 4 <=> S-Adenosyl-L-homocysteine + Precorrin 5 (R05181, EC 2.1.1.133). Catalysed by precorrin-4/cobalt-precorrin-4 C11-methyltransferase: cbiF.
Step 6: Precorrin 5 <=> Precorrin 6X. Reaction R05219. No gene is listed for this step.
Step 7: Precorrin 6X <=> Precorrin 6Y. Reaction R05150. No gene is listed for this step.
Step 8: Precorrin 6Y <=> Precorrin 8X. 2 S-Adenosyl-L-methionine + Precorrin 6Y <=> 2 S-Adenosyl-L-homocysteine + Precorrin 8X + CO2 (R05149, EC 2.1.1.132). Catalysed by precorrin-6B C5,15-methyltransferase / cobalt-precorrin-6B C5,C15-methyltransferase: cbiET.
Step 9: Precorrin 8X <=> Hydrogenobyrinate (R05177, EC 5.4.99.61). Catalysed by precorrin-8X/cobalt-precorrin-8 methylmutase: cbiC.
Step 10: Hydrogenobyrinate <=> Hydrogenobyrinate a,c diamide. Hydrogenobyrinate + 2 L-Glutamine + 2 ATP + 2 H2O <=> Hydrogenobyrinate a,c diamide + 2 Orthophosphate + 2 L-Glutamate + 2 ADP (R05224, EC 6.3.5.9). Catalysed by cobyrinic acid a,c-diamide synthase: cbiA.
Step 11: Hydrogenobyrinate a,c diamide <=> Cob(II)yrinate a,c diamide. Reaction R05227. No gene is listed for this step.

UDP-MurNAc biosynthesis, Fru-6P => UDP-MurNAc (module M00995, partly present)
Step 1: D-Fructose 6-phosphate <=> D-Glucosamine 6-phosphate. L-Glutamine + D-Fructose 6-phosphate <=> L-Glutamate + D-Glucosamine 6-phosphate (R00768, EC 2.6.1.16). Catalysed by glutamine---fructose-6-phosphate transaminase (isomerizing): glmS (RT761_01380).
Step 2: D-Glucosamine 6-phosphate <=> alpha-D-Glucosamine 1-phosphate. Reaction R02060. No gene is listed for this step.
Step 3: alpha-D-Glucosamine 1-phosphate <=> N-Acetyl-alpha-D-glucosamine 1-phosphate. Acetyl-CoA + alpha-D-Glucosamine 1-phosphate <=> CoA + N-Acetyl-alpha-D-glucosamine 1-phosphate (R05332, EC 2.3.1.157). Catalysed by bifunctional UDP-N-acetylglucosamine pyrophosphorylase / glucosamine-1-phosphate N-acetyltransferase: glmU (RT761_00463).
Step 4: N-Acetyl-alpha-D-glucosamine 1-phosphate <=> UDP-N-acetyl-alpha-D-glucosamine. UTP + N-Acetyl-alpha-D-glucosamine 1-phosphate <=> Diphosphate + UDP-N-acetyl-alpha-D-glucosamine (R00416, EC 2.7.7.23). Catalysed by bifunctional UDP-N-acetylglucosamine pyrophosphorylase / glucosamine-1-phosphate N-acetyltransferase: glmU.
Step 5: UDP-N-acetyl-alpha-D-glucosamine <=> UDP-N-acetyl-3-(1-carboxyvinyl)-D-glucosamine. Phosphoenolpyruvate + UDP-N-acetyl-alpha-D-glucosamine <=> UDP-N-acetyl-3-(1-carboxyvinyl)-D-glucosamine + Orthophosphate (R00660, EC 2.5.1.7). Catalysed by UDP-N-acetylglucosamine 1-carboxyvinyltransferase: murAA (RT761_00361).
Step 6: UDP-N-acetyl-3-(1-carboxyvinyl)-D-glucosamine <=> UDP-N-acetylmuramate. UDP-N-acetylmuramate + NAD+ <=> UDP-N-acetyl-3-(1-carboxyvinyl)-D-glucosamine + NADH + H+ (R03191, EC 1.3.1.98). Catalysed by UDP-N-acetylmuramate dehydrogenase: murB (RT761_00115). Alternatively: UDP-N-acetylmuramate + NADP+ <=> UDP-N-acetyl-3-(1-carboxyvinyl)-D-glucosamine + NADPH + H+ (R03192, EC 1.3.1.98). Catalysed by UDP-N-acetylmuramate dehydrogenase: murB.
